Beta-alanine metabolism in Helicobacter pylori HP250AFiV
Subsystem of AGORA2 Helicobacter pylori HP250AFiV, a genome-scale metabolic model of Helicobacter pylori HP250AFiV, version 2.01. It holds 5 reactions and 5 genes.
Reactions are grouped by the subsystem they have in other AGORA2 strains.

reaction | equation | compartment | EC | gene rule | PMID
Aminobutyraldehyde Dehydrogenase | 4-Aminobutanal + Water + Nicotinamide adenine dinucleotide -> 4-Aminobutanoate + 2 proton + Nicotinamide adenine dinucleotide - reduced | cytoplasm | 1.2.1.-, 1.2.1.19, 1.2.1.3 | WP_001950236.1 or WP_001949375.1 or HMPREF1440_RS07430 | -
4-Aminobutyraldehyde:nad[c]+ oxidoreductase | 4-Aminobutanal + Water + Nicotinamide adenine dinucleotide phosphate <-> 4-Aminobutanoate + 2 proton + Nicotinamide adenine dinucleotide phosphate - reduced | cytoplasm | 1.2.1.3 | WP_001950236.1 | -
Aspartate 1-Decarboxylase | L-aspartate + proton -> beta-alanine + Carbon dioxide | cytoplasm | 4.1.1.11, 4.1.1.15 | 1159068.3.927.peg | -
beta-Alanyl-N(pai)-methyl-L-histidine hydrolase | Anserine + Water <-> 3-Methylhistidine + beta-alanine | cytoplasm | - | HMPREF1440_RS09520 | -
Beta-Aminopropion Aldehyde:NAD+ Oxidoreductase | beta-Aminopropion aldehyde + Water + Nicotinamide adenine dinucleotide -> beta-alanine + 2 proton + Nicotinamide adenine dinucleotide - reduced | cytoplasm | - | WP_001950236.1 | -